Path2Models BMID000000141906: Thiamine metabolism
Organism: Aggregatibacter actinomycetemcomitans serotype C (strain D11S-1)
10 reactions and 8 genes.
The model assigns no subsystems; reactions are grouped by the KEGG pathway of their KEGG reaction, so a group may be only a fragment of its pathway. Arrows are two-way because the pipeline did not curate directions.

reaction | equation | compartment | EC | gene rule | PMID
MNXR48815_i: L-cysteine:[ThiI] sulfurtransferase | L-cysteine zwitterion + [Enzyme]-cysteine ⇌ L-alanine zwitterion + [Enzyme]-S-sulfanylcysteine | intracellular | 2.8.1.7 | D11S_0879 | -
MNXR17315_i: R07461 | [Enzyme]-S-sulfanylcysteine + C15813 ⇌ C15814 | intracellular | - | D11S_1411 | -
MNXR55840_i: ATP:4-amino-2-methyl-5-phosphomethylpyrimidine phosphotransferase | 2-Methyl-4-amino-5-hydroxymethylpyrimidine diphosphate + ADP ⇌ ATP + 4-amino-2-methyl-5-phosphonatomethylpyrimidine(2-) | intracellular | 2.7.4.7 | D11S_1152 or MetaCyc_GJBF_1151_MONOMER | -
MNXR2985_i: ATP:4-amino-5-hydroxymethyl-2-methylpyrimidine 5-phosphotransferase | H(+) + ADP + 4-amino-2-methyl-5-phosphonatomethylpyrimidine(2-) ⇌ ATP + 4-amino-5-hydroxymethyl-2-methylpyrimidine | intracellular | 2.7.1.49 | D11S_1152 or MetaCyc_GJBF_1151_MONOMER | -
MNXR1819_i: 1-Deoxy-D-xylulose-5-phosphate pyruvate-lyase (carboxylating) | H(+) + pyruvate + D-glyceraldehyde 3-phosphate ⇌ CO(2) + 1-deoxy-D-xylulose 5-phosphate(2-) | intracellular | 2.2.1.7 | D11S_1286 or MetaCyc_GJBF_1285_MONOMER | -
MNXR2946_i: ATP:4-methyl-5-(2-hydroxyethyl)-thiazole 2-phosphotransferase | H(+) + ADP + 4-methyl-5-(2-phosphonatooxyethyl)thiazole(2-) ⇌ ATP + 5-(2-hydroxyethyl)-4-methylthiazole | intracellular | 2.7.1.50 | - | -
MNXR55960_i: 2-methyl-4-amino-5-hydroxymethylpyrimidine-diphosphate:4-methyl-5-(2-phosphoethyl)-thiazole 2-methyl-4-aminopyridine-5-methenyltransferase | H(+) + 2-Methyl-4-amino-5-hydroxymethylpyrimidine diphosphate + 4-methyl-5-(2-phosphonatooxyethyl)thiazole(2-) ⇌ diphosphate(3-) + thiamine(1+) monophosphate(2-) | intracellular | 2.5.1.3 | - | -
MNXR55959_i: ATP:thiamin-phosphate phosphotransferase | ATP + thiamine(1+) monophosphate(2-) ⇌ ADP + Thiamine diphosphate | intracellular | 2.7.4.16 | D11S_0993 or MetaCyc_GJBF_992_MONOMER | -
MNXR55934_i: Thiamin diphosphate phosphohydrolase | H2O + Thiamine diphosphate ⇌ H(+) + thiamine(1+) monophosphate(2-) + phosphate | intracellular | 3.6.1.15 | D11S_0993 | -
MNXR19154_i: 2-(2-carboxy-4-methylthiazol-5-yl)ethyl phosphate isomerase | 2-(2-carboxy-4-methylthiazol-5-yl)ethyl phosphate ⇌ (R,Z)- 2-(2-carboxy-4-methylthiazol-5(2H)-ylidene)ethyl phosphate | intracellular | 5.3.99.10 | - | -